# Cardiolipin Biosynthesis CL(20:4(5Z,8Z,11Z,14Z)/22:5(7Z,10Z,13Z,16Z,19Z)/22:5(7Z,10Z,13Z,16Z,19Z)/20:4(5Z,8Z,11Z,14Z)) (SMP0079981, PW080997)

Organism: Bos taurus
Category: Metabolic

## Summary
Cardiolipin (CL) is an important component of the inner mitochondrial membrane where it constitutes about 20% of the total lipid composition. It is essential for the optimal function of numerous enzymes that are involved in mitochondrial energy metabolism. (Wikipedia) Cardiolipin biosynthesis occurs mainly in the mitochondria, but there also exists an alternative synthesis route for CDP-diacylglycerol that takes place in the endoplasmic reticulum. This second route may supplement this pathway. All membrane-localized enzymes are coloured dark green in the image. First, dihydroxyacetone phosphate (or glycerone phosphate) from glycolysis is used by the cytosolic enzyme glycerol-3-phosphate dehydrogenase [NAD(+)] to synthesize sn-glycerol 3-phosphate. Second, the mitochondrial outer membrane enzyme glycerol-3-phosphate acyltransferase esterifies an acyl-group to the sn-1 position of sn-glycerol 3-phosphate to form 1-acyl-sn-glycerol 3-phosphate (lysophosphatidic acid or LPA). Third, the enzyme 1-acyl-sn-glycerol-3-phosphate acyltransferase converts LPA into phosphatidic acid (PA or 1,2-diacyl-sn-glycerol 3-phosphate) by esterifying an acyl-group to the sn-2 position of the glycerol backbone. PA is then transferred to the inner mitochondrial membrane to continue cardiolipin synthesis. Fourth, magnesium-dependent phosphatidate cytidylyltransferase catalyzes the conversion of PA into CDP-diacylglycerol. Fifth, CDP-diacylglycerol--glycerol-3-phosphate 3-phosphatidyltransferase synthesizes phosphatidylglycerophosphate (PGP). Sixth, phosphatidylglycerophosphatase and protein-tyrosine phosphatase dephosphorylates PGP to form phosphatidylglycerol (PG). Last, cardiolipin synthase catalyzes the synthesis of cardiolipin by transferring a phosphatidyl group from a second CDP-diacylglycerol to PG. It requires a divalent metal cation cofactor.

## Proteins
Glycerol-3-phosphate dehydrogenase [NAD(+)], cytoplasmic (GPD1, Q5EA88); Phosphatidate cytidylyltransferase 2 (CDS2, A0JNC1); Dihydroxyacetone phosphate acyltransferase (GNPAT, A4IF87); CDP-diacylglycerol--glycerol-3-phosphate 3-phosphatidyltransferase, mitochondrial (PGS1, Q2KJ28); CRLS1 protein (CRLS1, A5PJS7); Protein tyrosine phosphatase, mitochondrial 1 (PTPMT1, Q2NKZ7); 1-acyl-sn-glycerol-3-phosphate acyltransferase delta (AGPAT4, Q5E9R2)

## Metabolites
Arachidonyl-CoA; CDP-DG(20:4(5Z,8Z,11Z,14Z)/22:5(7Z,10Z,13Z,16Z,19Z)); CDP-DG(22:5(7Z,10Z,13Z,16Z,19Z)/20:4(5Z,8Z,11Z,14Z)); CL(20:4(5Z,8Z,11Z,14Z)/22:5(7Z,10Z,13Z,16Z,19Z)/22:5(7Z,10Z,13Z,16Z,19Z)/20:4(5Z,8Z,11Z,14Z)); Clupanodonoyl-CoA; Coenzyme A; Cytidine monophosphate; Cytidine triphosphate; Dihydroxyacetone phosphate; Glycerol 3-phosphate; Hydrogen Ion; LPA(20:4(5Z,8Z,11Z,14Z)/0:0); NAD; NADH; PA(20:4(5Z,8Z,11Z,14Z)/22:5(7Z,10Z,13Z,16Z,19Z)); PG(20:4(5Z,8Z,11Z,14Z)/22:5(7Z,10Z,13Z,16Z,19Z)); PGP(20:4(5Z,8Z,11Z,14Z)/22:5(7Z,10Z,13Z,16Z,19Z)); Phosphate; Pyrophosphate; Water

## Reactions and transport
1. NADH + Dihydroxyacetone phosphate + Hydrogen Ion => NAD + Glycerol 3-phosphate; enzyme: Glycerol-3-phosphate dehydrogenase [NAD(+)], cytoplasmic (GPD1)
2. Arachidonyl-CoA + Glycerol 3-phosphate => Coenzyme A + LPA(20:4(5Z,8Z,11Z,14Z)/0:0); enzyme: Dihydroxyacetone phosphate acyltransferase (GNPAT)
3. Clupanodonoyl-CoA + LPA(20:4(5Z,8Z,11Z,14Z)/0:0) => Coenzyme A + PA(20:4(5Z,8Z,11Z,14Z)/22:5(7Z,10Z,13Z,16Z,19Z)); enzyme: 1-acyl-sn-glycerol-3-phosphate acyltransferase delta (AGPAT4)
4. Transport: PA(20:4(5Z,8Z,11Z,14Z)/22:5(7Z,10Z,13Z,16Z,19Z)) [Mitochondrial Outer Membrane] => PA(20:4(5Z,8Z,11Z,14Z)/22:5(7Z,10Z,13Z,16Z,19Z)) [Mitochondrial Inner Membrane]
5. Cytidine triphosphate + PA(20:4(5Z,8Z,11Z,14Z)/22:5(7Z,10Z,13Z,16Z,19Z)) => CDP-DG(20:4(5Z,8Z,11Z,14Z)/22:5(7Z,10Z,13Z,16Z,19Z)) + Pyrophosphate; enzyme: Phosphatidate cytidylyltransferase 2 (CDS2); EC 2.7.7.41
6. CDP-DG(20:4(5Z,8Z,11Z,14Z)/22:5(7Z,10Z,13Z,16Z,19Z)) + Glycerol 3-phosphate => Cytidine monophosphate + PGP(20:4(5Z,8Z,11Z,14Z)/22:5(7Z,10Z,13Z,16Z,19Z)); enzyme: CDP-diacylglycerol--glycerol-3-phosphate 3-phosphatidyltransferase, mitochondrial (PGS1); EC 2.7.8.5
7. PGP(20:4(5Z,8Z,11Z,14Z)/22:5(7Z,10Z,13Z,16Z,19Z)) + Water => PG(20:4(5Z,8Z,11Z,14Z)/22:5(7Z,10Z,13Z,16Z,19Z)) + Phosphate; enzyme: Protein tyrosine phosphatase, mitochondrial 1 (PTPMT1)
8. PG(20:4(5Z,8Z,11Z,14Z)/22:5(7Z,10Z,13Z,16Z,19Z)) + CDP-DG(22:5(7Z,10Z,13Z,16Z,19Z)/20:4(5Z,8Z,11Z,14Z)) => Cytidine monophosphate + CL(20:4(5Z,8Z,11Z,14Z)/22:5(7Z,10Z,13Z,16Z,19Z)/22:5(7Z,10Z,13Z,16Z,19Z)/20:4(5Z,8Z,11Z,14Z)); enzyme: CRLS1 protein (CRLS1)

## Linked pathways
Glycolysis via Dihydroxyacetone phosphate